SRR9274784.asm1 (Gibbons-Lab/2021_microbiome_course_data): genome-scale metabolic model of an organism or community that the file does not name
File SRR9274784.asm1.xml.gz in the GitHub repository Gibbons-Lab/2021_microbiome_course_data.
Description: This model was built with CarveMe version 1.5.1

The model has 2251 reactions, 1425 metabolites and 580 genes. Metabolites by compartment: cytosol 974, extracellular space 233, periplasm 218.
The model file names no subsystems; reactions are grouped by the subsystem or pathway that their identifiers have in BiGG, VMH, KEGG or MetaCyc, so a group may be only a fragment of its pathway.

Subsystems (reactions, genes):
- Exchange and demand reactions: 232, 0
- Transport, Inner Membrane: 205, 101
- Transport: 166, 115
- Alternate Carbon Metabolism: 116, 83
- Cofactor and Prosthetic Group Biosynthesis: 102, 76
- Glycerophospholipid metabolism: 95, 10
- Nucleotide Salvage Pathway: 84, 46
- Transport, Outer Membrane Porin: 76, 1
- PHAs Metabolism: 73, 1
- Fatty Acid Metabolism: 65, 12
- Transport, extracellular: 49, 31
- Cell Envelope Biosynthesis: 48, 24
- Reactions with no subsystem: 48, 29
- Inorganic Ion Transport and Metabolism: 45, 39
- Amino Acid Metabolism: 40, 24
- Arginine and proline metabolism: 33, 21
- Membrane Lipid Metabolism: 33, 5
- Purine and Pyrimidine Biosynthesis: 28, 34
- Methionine Metabolism: 28, 20
- Glycolysis / Gluconeogenesis: 24, 26
- Murein Recycling: 22, 9
- Tyrosine, Tryptophan, and Phenylalanine Metabolism: 22, 24
- Valine, leucine, and isoleucine metabolism: 20, 16
- Cofactor and Prosthetic Group Metabolism: 19, 17
- Transport, Outer Membrane: 17, 0
- Amino acids and related molecules: 17, 10
- Butanoate metabolism: 16, 9
- Histidine metabolism: 16, 13
- Threonine and Lysine Metabolism: 16, 21
- Nucleotide Metabolism: 15, 15
- Starch and sucrose metabolism: 15, 16
- Carbohydrates and related molecules: 14, 7
- Pentose phosphate pathway: 14, 12
- Cysteine Metabolism: 13, 14
- Citric Acid Cycle: 13, 16
- Oxidative Phosphorylation: 13, 18
- Folate Metabolism: 13, 13
- Purine metabolism: 12, 11
- ATP-driven transport: 12, 15
- Pyruvate metabolism: 11, 17
- Glycine and Serine Metabolism: 11, 13
- Alternate Carbon and Nitrogen source, Amines and Polyamines Metabolism: 10, 1
- Xenobiotic tolerance: 10, 1
- Nucleotides and nucleic acids: 9, 4
- Glycine, serine and threonine metabolism: 8, 8
- Polyprenyl Metabolism: 8, 3
- Metabolite Repair: 8, 1
- Carbohydrate Metabolism: 7, 4
- Alanine and Aspartate Metabolism: 7, 13
- Secondary transporters: 7, 4
- Fatty acid activation: 7, 6
- Glutamate metabolism: 7, 12
- Fructose and mannose metabolism: 6, 4
- Transport of unknown mechanism: 6, 0
- Nitrogen metabolism: 6, 3
- Valine, leucine and isoleucine degradation: 6, 4
- Iron uptake and metabolism: 6, 2
- Lipid Metabolism: 6, 3
- Transport, ABC system: 5, 11
- Redox Metabolism: 5, 4
- Folate biosynthesis: 5, 3
- Murein Biosynthesis: 5, 4
- Lysine metabolism: 4, 5
- Fatty Acid Degradation: 4, 7
- Thiamine metabolism: 4, 2
- Methylglyoxal Metabolism: 4, 8
- Transport, solvent extrusion: 4, 2
- Pyrimidine metabolism: 4, 3
- Glyoxylate and dicarboxylate metabolism: 4, 4
- Glyoxylate Metabolism: 4, 3
- Sterol Biosynthesis: 4, 1
- Fatty acid synthesis: 4, 1
- Xylan Metabolism: 4, 2
- Vitamins and Cofactor Biosynthesis: 4, 1
- Anaplerotic Reactions: 4, 5
- Central Metabolism: 3, 3
- Alanine, aspartate and glutamate metabolism: 3, 2
- Amino acid metabolism: Valine, Leucine and Isoleucine biosynthesis: 3, 3
- Nucleotides: 3, 1
- Purine metabolism (De novo): 3, 4
- Stickland Reaction: 3, 2
- Tryptophan metabolism: 3, 5
- Nicotinate and nicotinamide metabolism: 3, 2
- Aromatic Compound degradation: 3, 1
- NAD Metabolism: 3, 2
- Energy Production and Conversion: 3, 1
- Phosphate and sulfur: 3, 0
- PEP-dependent transporter: 3, 2
- Galactose metabolism: 3, 3
- Cell Wall/Membrane/Envelope Metabolism: 3, 2
- Ubiquinone and other terpenoid-quinone biosynthesis: 2, 0
- Pentose and glucuronate interconversions: 2, 2
- Riboflavin metabolism: 2, 2
- Selenoamino acid metabolism: 2, 2
- Lysine biosynthesis: 2, 2
- Glycerolipid metabolism: 2, 6
- Lysine degradation: 2, 0
- Other Amino Acid Metabolism: 2, 4
- Membrane bioenergetics: 2, 1
- One carbon pool by folate: 2, 1
- Alternate Carbon and Nitrogen source, D Amino acids Metabolism: 2, 1
- Cholesterol metabolism: 2, 2
- Glucan Metabolism: 2, 2
- Lipids: 2, 1
- Mannan Metabolism: 2, 0
- Terpenoid backbone biosynthesis: 2, 1
- Inositol phosphate metabolism: 2, 1
- Propanoate metabolism: 2, 2
- Sulfur metabolism: 2, 0
- Channel-type facilitator: 2, 2
- Biomass and maintenance functions: 2, 1
- TCA cycle: 2, 3
- Gluconeogenesis: 2, 1
- Vitamin B6 metabolism: 2, 1
- Phosphonate and phosphate metabolism: 2, 1
- Inorganic polyphosphates metabolism: 2, 1
- Aminosugar metabolism: 2, 2
- 1 2 Propanediol Catabolism: 1, 0
- Pantothenate and CoA biosynthesis: 1, 0
- Aromatic Compounds Degradation, B Ketoadipate pathway: 1, 0
- Benzoate degradation: 1, 0
- Urea cycle and metabolism of amino groups: 1, 1
- Aromatic Acid Breakdown: 1, 1
- PHB byosynthesis: 1, 1
- Aminosugars metabolism: 1, 1
- Alternate Carbon, Butanediol Metabolism: 1, 1
- Pyruvate Met: 1, 1
- aminophosphonate metabolism: 1, 0
- Coenzymes and prosthetic groups: 1, 1
- Amino acid metabolism: Cysteine and Methionine metabolism: 1, 1
- IMP Biosynthesis: 1, 2
- Ubiquinone Biosynthesis: 1, 0
- Phenylalanine, tyrosine and tryptophan biosynthesis: 1, 2
- beta-Alanine metabolism: 1, 1
- Cofactor and Prosthetic Group Biosynthesis, Pantothenate and CoA Biosynthesis: 1, 1
- Cell Envelope Biosynthesis, Cellulose Metabolism: 1, 1
- Other function: 1, 1
- Carbon metabolism: 1, 0
- Alternate Carbon and Nitrogen source, Ectoine Metabolism: 1, 1
- Alternate Carbon, Ascorbate and Aldarate Metabolism: 1, 1
- Pyrimidine catabolism: 1, 2
- Methionine Salvage: 1, 0
- Glutathione metabolism: 1, 1
- Phenylacetyl-CoA pathway: 1, 1
- Sulfite metabolism: 1, 0
- Citrate cycle (TCA cycle): 1, 1
- Fatty acid elongation: 1, 1
- L-alpha-aminoadipic acid (L-AAA) biosynthesis: 1, 0
- Laminarine Metabolism: 1, 2
- Alternate Carbon: 1, 1
- Other: 1, 0
- Nitrite metabolism: 1, 1
- ORN transport: 1, 1
- Phenylalanine metabolism: 1, 0
- Pyruvate metabolism/TCA Reactions: 1, 1
- Calvin cycle/Pentose phosphate pathway: 1, 1
- Translation: 1, 2
- Raffinose Metabolism: 1, 1
- Alternate Carbon source: 1, 1
- Oxidoreduction of electron transfer metabolites: 1, 1
- Thiamin Biosynthesis: 1, 1
- Peptidoglycan Metabolism: 1, 1

Biomass reaction Biomass reaction: 0.000223 10-Formyltetrahydrofolate + 0.513689 L-Alanine + 0.000223 S-Adenosyl-L-methionine + 0.295792 L-Arginine + 0.241055 L-Asparagine + 0.241055 L-Aspartate + 54.1248 ATP + 0.005205 Calcium + 0.005205 Chloride + 0.000576 Coenzyme A + 0.0001 Co2+ + 0.133508 CTP + 0.000709 Copper + 0.09158 L-Cysteine + 0.026166 DATP + 0.027017 DCTP + 0.027017 DGTP + 0.026166 DTTP + 0.000223 Flavin adenine dinucleotide oxidized + 0.006715 Fe2+ + 0.007808 Iron (Fe3+) + 0.26316 L-Glutamine + 0.26316 L-Glutamate + 0.612638 Glycine + 0.215096 GTP + 48.6015 H2O + 0.094738 L-Histidine + 0.290529 L-Isoleucine + 0.195193 Potassium + 0.450531 L-Leucine + 0.343161 L-Lysine + 0.153686 L-Methionine + 0.008675 Magnesium + 0.000223 5,10-Methylenetetrahydrofolate + 0.000691 Manganese + 0.0001 Menaquinol 8 + 0.001831 Nicotinamide adenine dinucleotide + 0.000447 Nicotinamide adenine dinucleotide phosphate + 0.185265 L-Phenylalanine + 0.221055 L-Proline + 0.000223 Pyridoxal 5'-phosphate + 0.000223 Riboflavin C17H20N4O6 + 0.215792 L-Serine + 0.004338 Sulfate + 0.000223 5,6,7,8-Tetrahydrofolate + 0.000223 Thiamine diphosphate + 0.253687 L-Threonine + 0.056843 L-Tryptophan + 0.137896 L-Tyrosine + 0.1 Undecaprenyl-diphospho-N-acetylmuramoyl-(N-acetylglucosamine)-L-ala-D-glu-meso-2,6-diaminopimeloyl-D-ala-D-ala + 0.144104 UTP + 0.423162 L-Valine + 0.000341 Zinc => 53.95 ADP + 53.95 H+ + 53.9457 Phosphate + 0.773903 Diphosphate